# Cardiolipin Biosynthesis CL(i-15:0/i-20:0/21:0/22:0) (PW615592)

Organism: Bos taurus
Category: Metabolic
Propagated by homology from PW502295

## Summary
Cardiolipin (CL) is an important component of the inner mitochondrial membrane where it constitutes about 20% of the total lipid composition. It is essential for the optimal function of numerous enzymes that are involved in mitochondrial energy metabolism (Wikipedia). Cardiolipin biosynthesis occurs mainly in the mitochondria, but there also exists an alternative synthesis route for CDP-diacylglycerol that takes place in the endoplasmic reticulum. This second route may supplement this pathway. All membrane-localized enzymes are coloured dark green in the image. First, dihydroxyacetone phosphate (or glycerone phosphate) from glycolysis is used by the cytosolic enzyme glycerol-3-phosphate dehydrogenase [NAD(+)] to synthesize sn-glycerol 3-phosphate. Second, the mitochondrial outer membrane enzyme glycerol-3-phosphate acyltransferase esterifies an acyl-group to the sn-1 position of sn-glycerol 3-phosphate to form 1-acyl-sn-glycerol 3-phosphate (lysophosphatidic acid or LPA). Third, the enzyme 1-acyl-sn-glycerol-3-phosphate acyltransferase converts LPA into phosphatidic acid (PA or 1,2-diacyl-sn-glycerol 3-phosphate) by esterifying an acyl-group to the sn-2 position of the glycerol backbone. PA is then transferred to the inner mitochondrial membrane to continue cardiolipin synthesis. Fourth, magnesium-dependent phosphatidate cytidylyltransferase catalyzes the conversion of PA into CDP-diacylglycerol. Fifth, CDP-diacylglycerol--glycerol-3-phosphate 3-phosphatidyltransferase synthesizes phosphatidylglycerophosphate (PGP). Sixth, phosphatidylglycerophosphatase and protein-tyrosine phosphatase dephosphorylates PGP to form phosphatidylglycerol (PG). Last, cardiolipin synthase catalyzes the synthesis of cardiolipin by transferring a phosphatidyl group from a second CDP-diacylglycerol to PG. It requires a divalent metal cation cofactor.

## Proteins
Glycerol-3-phosphate dehydrogenase [NAD(+)], cytoplasmic (GPD1, Q5EA88); Glycerol-3-phosphate dehydrogenase [NAD(+)], cytoplasmic (GPD1, Q2HJE6); Phosphatidate cytidylyltransferase 2 (CDS2, A0JNC1); CDP-diacylglycerol--glycerol-3-phosphate 3-phosphatidyltransferase, mitochondrial (PGS1, Q2KJ28); Glycerol-3-phosphate acyltransferase; 1-Acyl-sn-glycerol-3-phosphate acyltransferase epsilon; Phosphatidylglycerophosphatase and protein-tyrosine phosphatase 1; Cardiolipin synthase

## Genes in the diagram
GPAM, AGPAT4, PTPMT1, CRLS1

## Metabolites
CDP-DG(i-15:0/i-20:0); Coenzyme A; Cytidine monophosphate; Cytidine triphosphate; Dihydroxyacetone phosphate; Glycerol 3-phosphate; Hydrogen Ion; Isoeicosanoyl-CoA; Isopentadecanoyl-CoA; LysoPA(i-15:0/0:0); NAD; NADH; PG(16:0/16:0); Phosphate; Pyrophosphate; Water

## Reactions among these elements
1. Dihydroxyacetone phosphate + NADH => Glycerol 3-phosphate + NAD; catalysed by Glycerol-3-phosphate dehydrogenase [NAD(+)], cytoplasmic (GPD1)
2. Isopentadecanoyl-CoA + Glycerol 3-phosphate => Coenzyme A + LysoPA(i-15:0/0:0); catalysed by Glycerol-3-phosphate acyltransferase